Biosynthesis of type II polyketide backbone in an organism or community that the file does not name
Subsystem of iGEL601 (margu2/iGEL604-GEM), a genome-scale metabolic model of an organism or community that the file does not name. It holds 5 reactions and 1 gene.
The model file names no subsystems; reactions are grouped by the subsystem or pathway that their identifiers have in BiGG, VMH, KEGG or MetaCyc, so a group may be only a fragment of its pathway.

1. rxn07125
   Acetyl-CoA + 7 Malonyl-CoA + Acyl-carrier protein ⇌ 7 CoA + 7 CO2 + 3,5,7,9,11,13,15-Heptaoxo-hexadecanoyl-[acp]
   Genes: IB49_14345

2. rxn07127
   7 Malonyl-CoA + Butanoyl-CoA + Acyl-carrier protein → 7 CoA + 7 CO2 + 3,5,7,9,11,13,15-Heptaoxo-octadecanoyl-[acp]
   Genes: IB49_14345

3. rxn07133
   10 Malonyl-CoA + Acyl-carrier protein ⇌ 10 CoA + 10 CO2 + 3,5,7,9,11,13,15,17,19-Nonaoxo-eicosanoyl-[acp]
   Genes: IB49_14345

4. rxn07134
   9 Malonyl-CoA + Propanoyl-CoA + Acyl-carrier protein ⇌ 9 CoA + 9 CO2 + 3,5,7,9,11,13,15,17,19-Nonaoxo-henicosanoyl-[acp]
   Genes: IB49_14345

5. rxn07135
   9 Malonyl-CoA + Butanoyl-CoA + Acyl-carrier protein → 9 CoA + 9 CO2 + 3,5,7,9,11,13,15,17,19-Nonaoxo-docosanoyl-[acp]
   Genes: IB49_14345